modelKMX_galactosidase (edkerk/pcSecYeastSpecies): genome-scale metabolic model of an organism or community that the file does not name
File modelKMX_galactosidase.mat in the GitHub repository edkerk/pcSecYeastSpecies.

The model has 49508 reactions, 28921 metabolites and 996 genes. Metabolites by compartment: cytoplasm 17611, endoplasmic reticulum 6977, Golgi 2155, mitochondrion 767, nucleus 583, cell envelope 276, extracellular 204, endoplasmic reticulum membrane 100, unstated 74, mitochondrial membrane 53, peroxisome 49, vacuole 30, vacuolar membrane 22, Golgi membrane 11, lipid particle 9.
The model file names no subsystems; reactions are grouped by the subsystem or pathway that their identifiers have in BiGG, VMH, KEGG or MetaCyc, so a group may be only a fragment of its pathway.

Subsystems (reactions, genes):
- Transport: 21473, 269
- Reactions with no subsystem: 17129, 738
- Exchange and demand reactions: 10906, 0

Biomass reaction biomass pseudoreaction: 10 ATP [cytoplasm] + 1e-06 coenzyme A [cytoplasm] + 10 H2O [cytoplasm] + 1e-06 NAD [cytoplasm] + 1e-06 NADP(+) [cytoplasm] + 1e-06 glutathione [cytoplasm] + 1e-06 THF [cytoplasm] + 1e-06 FAD [cytoplasm] + 0.02 sulphate [cytoplasm] + 1e-06 3,5-cyclic AMP [cytoplasm] + 1e-06 TTP [cytoplasm] + 0.00099 riboflavin [cytoplasm] + 1e-06 ferroheme b [mitochondrion] + 0.152999 protein [cytoplasm] + 0.407 carbohydrate [cytoplasm] + 0.02949 lipid [cytoplasm] + 0.063 RNA [cytoplasm] + 0.039568 DNA [cytoplasm] => 10 ADP [cytoplasm] + 10 phosphate [cytoplasm] + biomass [extracellular]